Reactions with no subsystem in Saccharomyces cerevisiae S288C (part 14 of 15)
Subsystem of Model Exported from COBRA Toolbox (hongzhonglu/digital_cell_course), a genome-scale metabolic model of Saccharomyces cerevisiae S288C. It holds 3275 reactions and 699 genes.

reaction | equation | compartment | EC | gene rule | PMID
prot_YPL268W | 100546 protein_pool → YPL268W | cytoplasm | - | - | -
r_3088: PI 4,5-P2 phospholipase C (1-18:0, 2-18:1), cytoplasm | H2O + 1-phosphatidyl-1D-myo-inositol 4,5-bisphosphate (1-18:0, 2-18:1) + 3.28425e-05 YPL268W → 6 H+ + 1D-myo-inositol 1,4,5-trisphosphate + diglyceride (1-18:0, 2-18:1) | cytoplasm | - | PLC1 [YPL268W] | -
prot_YPL206C | 37069.4 protein_pool → YPL206C | cytoplasm | - | - | -
prot_YKR031C | 195202 protein_pool → YKR031C | cytoplasm | - | - | -
prot_YNL106C | 133330 protein_pool → YNL106C | cytoplasm | - | - | -
r_3158_1: PI 4-P phosphatase (1-18:0, 2-18:1), cytoplasm | H2O + 1-phosphatidyl-1D-myo-inositol 4-phosphate (1-18:0, 2-18:1) + 0.000516975 YNL106C → 2 H+ + phosphate + 1-phosphatidyl-1D-myo-inositol (1-18:0, 2-18:1) | cytoplasm | - | INP52 [YNL106C] | -
r_3206_2: PI 4,5-P2 phosphatase (1-18:0, 2-18:1), cytoplasm | H2O + 1-phosphatidyl-1D-myo-inositol 4,5-bisphosphate (1-18:0, 2-18:1) + 4.49794e-05 YNL106C → 2 H+ + phosphate + 1-phosphatidyl-1D-myo-inositol 4-phosphate (1-18:0, 2-18:1) | cytoplasm | - | INP52 [YNL106C] | -
r_3158_2: PI 4-P phosphatase (1-18:0, 2-18:1), cytoplasm | H2O + 1-phosphatidyl-1D-myo-inositol 4-phosphate (1-18:0, 2-18:1) + 3.35415e-05 YOR109W → 2 H+ + phosphate + 1-phosphatidyl-1D-myo-inositol (1-18:0, 2-18:1) | cytoplasm | - | INP53 [YOR109W] | -
prot_YOR109W | 124576 protein_pool → YOR109W | cytoplasm | - | - | -
r_3206_3: PI 4,5-P2 phosphatase (1-18:0, 2-18:1), cytoplasm | H2O + 1-phosphatidyl-1D-myo-inositol 4,5-bisphosphate (1-18:0, 2-18:1) + 0.000144936 YOR109W → 2 H+ + phosphate + 1-phosphatidyl-1D-myo-inositol 4-phosphate (1-18:0, 2-18:1) | cytoplasm | - | INP53 [YOR109W] | -
prot_YJR110W | 80150.9 protein_pool → YJR110W | cytoplasm | - | - | -
prot_YKL212W | 71123.7 protein_pool → YKL212W | cytoplasm | - | - | -
prot_YIL002C | 108428 protein_pool → YIL002C | cytoplasm | - | - | -
r_3206_1: PI 4,5-P2 phosphatase (1-18:0, 2-18:1), cytoplasm | H2O + 1-phosphatidyl-1D-myo-inositol 4,5-bisphosphate (1-18:0, 2-18:1) + 0.000327488 YIL002C → 2 H+ + phosphate + 1-phosphatidyl-1D-myo-inositol 4-phosphate (1-18:0, 2-18:1) | cytoplasm | - | INP51 [YIL002C] | -
prot_YOL065C | 43798.4 protein_pool → YOL065C | cytoplasm | - | - | -
prot_YLR386W | 99771.7 protein_pool → YLR386W | cytoplasm | - | - | -
prot_YNL325C | 101745 protein_pool → YNL325C | cytoplasm | - | - | -
prot_YKL140W | 62978.5 protein_pool → YKL140W | cytoplasm | - | - | -
prot_YLL012W | 66507 protein_pool → YLL012W | cytoplasm | - | - | -
prot_YLR020C | 62445.9 protein_pool → YLR020C | cytoplasm | - | - | -
prot_YBR204C | 43286.3 protein_pool → YBR204C | cytoplasm | - | - | -
prot_YMR313C | 73611.8 protein_pool → YMR313C | cytoplasm | - | - | -
prot_YCR068W | 58434.4 protein_pool → YCR068W | cytoplasm | - | - | -
prot_YDR058C | 37499.7 protein_pool → YDR058C | cytoplasm | - | - | -
prot_YKL094W | 35562.2 protein_pool → YKL094W | cytoplasm | - | - | -
prot_YDR135C | 171120 protein_pool → YDR135C | cytoplasm | - | - | -
prot_YLL048C | 189160 protein_pool → YLL048C | cytoplasm | - | - | -
prot_YBR127C | 57748.7 protein_pool → YBR127C | cytoplasm | - | - | -
r_1085: V-ATPase, Golgi | H+ [cytoplasm] + H2O [cytoplasm] + ATP [cytoplasm] + 1.69308e-06 YBR127C [cytoplasm] + 1.69308e-06 YDL185W [cytoplasm] + 5.64361e-06 YEL027W [cytoplasm] + 1.12872e-06 YEL051W [cytoplasm] + 1.12872e-06 YGR020C [cytoplasm] + 5.64361e-07 YHR026W [cytoplasm] + 1.69308e-06 YHR039C-A [cytoplasm] + 5.64361e-07 YKL080W [cytoplasm] + 5.64361e-07 YLR447C [cytoplasm] + 5.64361e-07 YMR054W [cytoplasm] + 1.69308e-06 YOR332W [cytoplasm] + 5.64361e-07 YPL234C [cytoplasm] + 5.64361e-07 YPR036W [cytoplasm] → phosphate [cytoplasm] + ADP [cytoplasm] + 2 H+ [Golgi] | several | - | VMA2 [YBR127C] and VMA1 [YDL185W] and VMA3 [YEL027W] and VMA8 [YEL051W] and VMA7 [YGR020C] and VMA16 [YHR026W] and VMA10 [YHR039C-A] and VMA5 [YKL080W] and VMA6 [YLR447C] and STV1 [YMR054W] and VMA4 [YOR332W] and VMA11 [YPL234C] and VMA13 [YPR036W] | -
r_1086: V-ATPase, vacuole | H+ [cytoplasm] + H2O [cytoplasm] + ATP [cytoplasm] + 4.09315e-06 YBR127C [cytoplasm] + 4.09315e-06 YDL185W [cytoplasm] + 1.36438e-05 YEL027W [cytoplasm] + 2.72877e-06 YEL051W [cytoplasm] + 2.72877e-06 YGR020C [cytoplasm] + 1.36438e-06 YHR026W [cytoplasm] + 4.09315e-06 YHR039C-A [cytoplasm] + 1.36438e-06 YKL080W [cytoplasm] + 1.36438e-06 YLR447C [cytoplasm] + 4.09315e-06 YOR332W [cytoplasm] + 1.36438e-06 YPL234C [cytoplasm] + 1.36438e-06 YPR036W [cytoplasm] + 1.36438e-06 YOR270C [cytoplasm] → phosphate [cytoplasm] + ADP [cytoplasm] + 2 H+ [vacuole] | several | - | VMA2 [YBR127C] and VMA1 [YDL185W] and VMA3 [YEL027W] and VMA8 [YEL051W] and VMA7 [YGR020C] and VMA16 [YHR026W] and VMA10 [YHR039C-A] and VMA5 [YKL080W] and VMA6 [YLR447C] and VPH1 [YOR270C] and VMA4 [YOR332W] and VMA11 [YPL234C] and VMA13 [YPR036W] | -
prot_YDL185W | 118635 protein_pool → YDL185W | cytoplasm | - | - | -
prot_YEL027W | 16350.5 protein_pool → YEL027W | cytoplasm | - | - | -
prot_YEL051W | 29193.7 protein_pool → YEL051W | cytoplasm | - | - | -
prot_YGR020C | 13461 protein_pool → YGR020C | cytoplasm | - | - | -
prot_YHR026W | 22595.5 protein_pool → YHR026W | cytoplasm | - | - | -
prot_YHR039C-A | 12712.5 protein_pool → YHR039C-A | cytoplasm | - | - | -
prot_YKL080W | 44187.9 protein_pool → YKL080W | cytoplasm | - | - | -
prot_YLR447C | 39790.2 protein_pool → YLR447C | cytoplasm | - | - | -
prot_YMR054W | 101660 protein_pool → YMR054W | cytoplasm | - | - | -
prot_YOR332W | 26471.1 protein_pool → YOR332W | cytoplasm | - | - | -
prot_YPL234C | 17037.3 protein_pool → YPL234C | cytoplasm | - | - | -
prot_YPR036W | 54415.2 protein_pool → YPR036W | cytoplasm | - | - | -
prot_YOR270C | 95527.8 protein_pool → YOR270C | cytoplasm | - | - | -
prot_YOR222W | 34006.6 protein_pool → YOR222W | cytoplasm | - | - | -
prot_YPL134C | 34205.8 protein_pool → YPL134C | cytoplasm | - | - | -
prot_YDL210W | 61872.4 protein_pool → YDL210W | cytoplasm | - | - | -
prot_YOR348C | 68786.8 protein_pool → YOR348C | cytoplasm | - | - | -
prot_YNR056C | 62427.5 protein_pool → YNR056C | cytoplasm | - | - | -
prot_YCR010C | 30725.7 protein_pool → YCR010C | cytoplasm | - | - | -
prot_YER056C | 58200.6 protein_pool → YER056C | cytoplasm | - | - | -
prot_YER060W | 58049.5 protein_pool → YER060W | cytoplasm | - | - | -
prot_YER060W-A | 57326.7 protein_pool → YER060W-A | cytoplasm | - | - | -
prot_YGL186C | 64545.6 protein_pool → YGL186C | cytoplasm | - | - | -
prot_YAL022C | 58316.7 protein_pool → YAL022C | cytoplasm | - | - | -
prot_YBL030C | 34425.8 protein_pool → YBL030C | cytoplasm | - | - | -
prot_YBR085W | 33312.5 protein_pool → YBR085W | cytoplasm | - | - | -
prot_YMR056C | 34120.2 protein_pool → YMR056C | cytoplasm | - | - | -
prot_YPR128C | 36366.9 protein_pool → YPR128C | cytoplasm | - | - | -
prot_YMR241W | 34184.1 protein_pool → YMR241W | cytoplasm | - | - | -
prot_YJR152W | 60849.5 protein_pool → YJR152W | cytoplasm | - | - | -
prot_YIR028W | 71755.3 protein_pool → YIR028W | cytoplasm | - | - | -
prot_YDR384C | 30028.1 protein_pool → YDR384C | cytoplasm | - | - | -
prot_YGR121C | 54201.6 protein_pool → YGR121C | cytoplasm | - | - | -
prot_YNL142W | 53400.1 protein_pool → YNL142W | cytoplasm | - | - | -
prot_YPR138C | 53689.2 protein_pool → YPR138C | cytoplasm | - | - | -
prot_YPR021C | 104303 protein_pool → YPR021C | cytoplasm | - | - | -
prot_YGR065C | 69082 protein_pool → YGR065C | cytoplasm | - | - | -
prot_YOR100C | 34753.8 protein_pool → YOR100C | cytoplasm | - | - | -
prot_YGL077C | 62055.4 protein_pool → YGL077C | cytoplasm | - | - | -
prot_YBR291C | 32173 protein_pool → YBR291C | cytoplasm | - | - | -
prot_YHR002W | 40824.8 protein_pool → YHR002W | cytoplasm | - | - | -
prot_YBR192W | 42101.1 protein_pool → YBR192W | cytoplasm | - | - | -
prot_YDR536W | 63531.1 protein_pool → YDR536W | cytoplasm | - | - | -
prot_YFL011W | 60661.4 protein_pool → YFL011W | cytoplasm | - | - | -
prot_YJL219W | 62857 protein_pool → YJL219W | cytoplasm | - | - | -
prot_YLR081W | 63625.2 protein_pool → YLR081W | cytoplasm | - | - | -
prot_YNL318C | 60977.9 protein_pool → YNL318C | cytoplasm | - | - | -
prot_YOL156W | 62732 protein_pool → YOL156W | cytoplasm | - | - | -
prot_YKL217W | 69375.5 protein_pool → YKL217W | cytoplasm | - | - | -
prot_YDL245C | 62930.7 protein_pool → YDL245C | cytoplasm | - | - | -
prot_YDR342C | 62734.4 protein_pool → YDR342C | cytoplasm | - | - | -
prot_YDR343C | 62704.3 protein_pool → YDR343C | cytoplasm | - | - | -
prot_YDR345C | 62556.9 protein_pool → YDR345C | cytoplasm | - | - | -
prot_YEL069C | 62733.5 protein_pool → YEL069C | cytoplasm | - | - | -
prot_YHR092C | 63909.3 protein_pool → YHR092C | cytoplasm | - | - | -
prot_YHR094C | 63260.7 protein_pool → YHR094C | cytoplasm | - | - | -
prot_YHR096C | 66250.7 protein_pool → YHR096C | cytoplasm | - | - | -
prot_YJL214W | 63491.8 protein_pool → YJL214W | cytoplasm | - | - | -
prot_YJR158W | 62919.7 protein_pool → YJR158W | cytoplasm | - | - | -
prot_YMR011W | 59840 protein_pool → YMR011W | cytoplasm | - | - | -
prot_YNR072W | 62827.6 protein_pool → YNR072W | cytoplasm | - | - | -
prot_YIL013C | 160536 protein_pool → YIL013C | cytoplasm | - | - | -
prot_YOR011W | 157749 protein_pool → YOR011W | cytoplasm | - | - | -
prot_YIL134W | 34408.8 protein_pool → YIL134W | cytoplasm | - | - | -
prot_YGL225W | 37018.3 protein_pool → YGL225W | cytoplasm | - | - | -
prot_YDL247W | 68188.5 protein_pool → YDL247W | cytoplasm | - | - | -
prot_YJR160C | 67256.2 protein_pool → YJR160C | cytoplasm | - | - | -
prot_YDR387C | 61508.5 protein_pool → YDR387C | cytoplasm | - | - | -
prot_YJL212C | 91614.4 protein_pool → YJL212C | cytoplasm | - | - | -
prot_YLL015W | 176872 protein_pool → YLL015W | cytoplasm | - | - | -
prot_YCR098C | 57321 protein_pool → YCR098C | cytoplasm | - | - | -
prot_YGL084C | 65339.2 protein_pool → YGL084C | cytoplasm | - | - | -
prot_YPL189W | 71287.9 protein_pool → YPL189W | cytoplasm | - | - | -
prot_YFL054C | 70506.6 protein_pool → YFL054C | cytoplasm | - | - | -
prot_YLL043W | 73876.7 protein_pool → YLL043W | cytoplasm | - | - | -
prot_YCL025C | 69670.7 protein_pool → YCL025C | cytoplasm | - | - | -
prot_YKR039W | 65654.8 protein_pool → YKR039W | cytoplasm | - | - | -
prot_YOL020W | 65403.8 protein_pool → YOL020W | cytoplasm | - | - | -
prot_YPL265W | 68096.6 protein_pool → YPL265W | cytoplasm | - | - | -
prot_YDL198C | 33215.1 protein_pool → YDL198C | cytoplasm | - | - | -
prot_YDR497C | 63569 protein_pool → YDR497C | cytoplasm | - | - | -
prot_YOL103W | 66709.4 protein_pool → YOL103W | cytoplasm | - | - | -
prot_YMR319C | 62791.3 protein_pool → YMR319C | cytoplasm | - | - | -
prot_YMR058W | 72359.1 protein_pool → YMR058W | cytoplasm | - | - | -
prot_YJL133W | 34501.2 protein_pool → YJL133W | cytoplasm | - | - | -
prot_YKR052C | 33307.2 protein_pool → YKR052C | cytoplasm | - | - | -
prot_YBR068C | 67768.7 protein_pool → YBR068C | cytoplasm | - | - | -
prot_YDR046C | 67364.3 protein_pool → YDR046C | cytoplasm | - | - | -
prot_YEL063C | 65784.6 protein_pool → YEL063C | cytoplasm | - | - | -
prot_YNL270C | 64012.9 protein_pool → YNL270C | cytoplasm | - | - | -
prot_YOL092W | 34872.2 protein_pool → YOL092W | cytoplasm | - | - | -
prot_YBR293W | 51676.7 protein_pool → YBR293W | cytoplasm | - | - | -
prot_YDR508C | 73597.3 protein_pool → YDR508C | cytoplasm | - | - | -
prot_YJR001W | 65345.6 protein_pool → YJR001W | cytoplasm | - | - | -
prot_YKL146W | 75458.7 protein_pool → YKL146W | cytoplasm | - | - | -
prot_YNL101W | 80025.2 protein_pool → YNL101W | cytoplasm | - | - | -
prot_YER119C | 48840.1 protein_pool → YER119C | cytoplasm | - | - | -
prot_YFL055W | 61051.2 protein_pool → YFL055W | cytoplasm | - | - | -
prot_YBR132C | 67261.2 protein_pool → YBR132C | cytoplasm | - | - | -
prot_YBR069C | 68756.9 protein_pool → YBR069C | cytoplasm | - | - | -
prot_YCR075C | 30116.1 protein_pool → YCR075C | cytoplasm | - | - | -
prot_YCL069W | 50224.9 protein_pool → YCL069W | cytoplasm | - | - | -
prot_YMR088C | 62638.8 protein_pool → YMR088C | cytoplasm | - | - | -
prot_YGR191W | 66005.7 protein_pool → YGR191W | cytoplasm | - | - | -
prot_YCL038C | 58843.2 protein_pool → YCL038C | cytoplasm | - | - | -
prot_YNL268W | 68088.9 protein_pool → YNL268W | cytoplasm | - | - | -
prot_YGR055W | 63220.5 protein_pool → YGR055W | cytoplasm | - | - | -
prot_YHL036W | 60619 protein_pool → YHL036W | cytoplasm | - | - | -
prot_YDR105C | 52229.6 protein_pool → YDR105C | cytoplasm | - | - | -
prot_YLR348C | 32991.2 protein_pool → YLR348C | cytoplasm | - | - | -
prot_YBR298C | 68262.1 protein_pool → YBR298C | cytoplasm | - | - | -
prot_YGR289C | 67979.5 protein_pool → YGR289C | cytoplasm | - | - | -
prot_YBR180W | 63406.3 protein_pool → YBR180W | cytoplasm | - | - | -
prot_YEL006W | 36960.3 protein_pool → YEL006W | cytoplasm | - | - | -
prot_YIL006W | 41954 protein_pool → YIL006W | cytoplasm | - | - | -
prot_YGR260W | 60134.2 protein_pool → YGR260W | cytoplasm | - | - | -
prot_YKL188C | 97125.5 protein_pool → YKL188C | cytoplasm | - | - | -
r_2219: fatty acyl-CoA transport via ABC system (C12:0) | H2O [cytoplasm] + ATP [cytoplasm] + lauroyl-CoA [cytoplasm] + 6.06378e-05 YKL188C [cytoplasm] + 6.06378e-05 YPL147W [cytoplasm] → H+ [cytoplasm] + phosphate [cytoplasm] + ADP [cytoplasm] + lauroyl-CoA [peroxisome] | several | - | PXA2 [YKL188C] and PXA1 [YPL147W] | -
r_2220: fatty acyl-CoA transport via ABC system (C14:0) | H2O [cytoplasm] + ATP [cytoplasm] + myristoyl-CoA [cytoplasm] + 0.00011958 YKL188C [cytoplasm] + 0.00011958 YPL147W [cytoplasm] → H+ [cytoplasm] + phosphate [cytoplasm] + ADP [cytoplasm] + myristoyl-CoA [peroxisome] | several | - | PXA2 [YKL188C] and PXA1 [YPL147W] | -
r_2222: fatty acyl-CoA transport via ABC system (C16:1) | H2O [cytoplasm] + ATP [cytoplasm] + palmitoleoyl-CoA(4-) [cytoplasm] + 4.941e-06 YKL188C [cytoplasm] + 4.941e-06 YPL147W [cytoplasm] → H+ [cytoplasm] + phosphate [cytoplasm] + ADP [cytoplasm] + palmitoleoyl-CoA(4-) [peroxisome] | several | - | PXA2 [YKL188C] and PXA1 [YPL147W] | -
r_2224: fatty acyl-CoA transport via ABC system (C18:1) | H2O [cytoplasm] + ATP [cytoplasm] + oleoyl-CoA [cytoplasm] + 5.03703e-05 YKL188C [cytoplasm] + 5.03703e-05 YPL147W [cytoplasm] → H+ [cytoplasm] + phosphate [cytoplasm] + ADP [cytoplasm] + oleoyl-CoA [peroxisome] | several | - | PXA2 [YKL188C] and PXA1 [YPL147W] | -
r_2225: fatty acyl-CoA transport via ABC system (C20:0) | H2O [cytoplasm] + ATP [cytoplasm] + icosanoyl-CoA [cytoplasm] + 4.07801e-05 YKL188C [cytoplasm] + 4.07801e-05 YPL147W [cytoplasm] → H+ [cytoplasm] + phosphate [cytoplasm] + ADP [cytoplasm] + icosanoyl-CoA [peroxisome] | several | - | PXA2 [YKL188C] and PXA1 [YPL147W] | -
r_2226: fatty acyl-CoA transport via ABC system (C22:0) | H2O [cytoplasm] + ATP [cytoplasm] + docosanoyl-CoA [cytoplasm] + 1.29911e-05 YKL188C [cytoplasm] + 1.29911e-05 YPL147W [cytoplasm] → H+ [cytoplasm] + phosphate [cytoplasm] + ADP [cytoplasm] + docosanoyl-CoA [peroxisome] | several | - | PXA2 [YKL188C] and PXA1 [YPL147W] | -
r_2227: fatty acyl-CoA transport via ABC system (C24:0) | H2O [cytoplasm] + ATP [cytoplasm] + tetracosanoyl-CoA [cytoplasm] + 5.92947e-06 YKL188C [cytoplasm] + 5.92947e-06 YPL147W [cytoplasm] → H+ [cytoplasm] + phosphate [cytoplasm] + ADP [cytoplasm] + tetracosanoyl-CoA [peroxisome] | several | - | PXA2 [YKL188C] and PXA1 [YPL147W] | -
r_2228: fatty acyl-CoA transport via ABC system (C26:0) | H2O [cytoplasm] + ATP [cytoplasm] + hexacosanoyl-CoA [cytoplasm] + 7.91539e-06 YKL188C [cytoplasm] + 7.91539e-06 YPL147W [cytoplasm] → H+ [cytoplasm] + phosphate [cytoplasm] + ADP [cytoplasm] + hexacosanoyl-CoA [peroxisome] | several | - | PXA2 [YKL188C] and PXA1 [YPL147W] | -
prot_YPL147W | 100024 protein_pool → YPL147W | cytoplasm | - | - | -
prot_YOR130C | 31519.2 protein_pool → YOR130C | cytoplasm | - | - | -
prot_YKL120W | 35152.6 protein_pool → YKL120W | cytoplasm | - | - | -
prot_YCR028C | 58256 protein_pool → YCR028C | cytoplasm | - | - | -
prot_YBR296C | 62652.9 protein_pool → YBR296C | cytoplasm | - | - | -
prot_YCR037C | 102539 protein_pool → YCR037C | cytoplasm | - | - | -
prot_YJL198W | 97687.6 protein_pool → YJL198W | cytoplasm | - | - | -
prot_YML123C | 64381.4 protein_pool → YML123C | cytoplasm | - | - | -
prot_YNR013C | 99489.6 protein_pool → YNR013C | cytoplasm | - | - | -
prot_YER053C | 33527.9 protein_pool → YER053C | cytoplasm | - | - | -
prot_YJR077C | 32811.7 protein_pool → YJR077C | cytoplasm | - | - | -
prot_YDR456W | 70147.4 protein_pool → YDR456W | cytoplasm | - | - | -
prot_YJL129C | 141072 protein_pool → YJL129C | cytoplasm | - | - | -
prot_YKL174C | 69242 protein_pool → YKL174C | cytoplasm | - | - | -
prot_YLL028W | 64271.6 protein_pool → YLL028W | cytoplasm | - | - | -
prot_YOR273C | 73222.2 protein_pool → YOR273C | cytoplasm | - | - | -
prot_YPL274W | 64353 protein_pool → YPL274W | cytoplasm | - | - | -
prot_YNL003C | 31026.5 protein_pool → YNL003C | cytoplasm | - | - | -
prot_YLL061W | 64217.2 protein_pool → YLL061W | cytoplasm | - | - | -
prot_YLR138W | 109368 protein_pool → YLR138W | cytoplasm | - | - | -
prot_YHL016C | 80616.1 protein_pool → YHL016C | cytoplasm | - | - | -
prot_YGR138C | 67587.9 protein_pool → YGR138C | cytoplasm | - | - | -
prot_YPR156C | 68065.2 protein_pool → YPR156C | cytoplasm | - | - | -
prot_YJR095W | 35339.9 protein_pool → YJR095W | cytoplasm | - | - | -
prot_YBR294W | 95949.8 protein_pool → YBR294W | cytoplasm | - | - | -
prot_YLR092W | 99649.7 protein_pool → YLR092W | cytoplasm | - | - | -
prot_YPL092W | 52544.6 protein_pool → YPL092W | cytoplasm | - | - | -
prot_YGR096W | 35136.4 protein_pool → YGR096W | cytoplasm | - | - | -
prot_YLR237W | 66903.1 protein_pool → YLR237W | cytoplasm | - | - | -
prot_YOR071C | 67192.7 protein_pool → YOR071C | cytoplasm | - | - | -
prot_YOR192C | 67184.7 protein_pool → YOR192C | cytoplasm | - | - | -
prot_YPL244C | 38075.1 protein_pool → YPL244C | cytoplasm | - | - | -
prot_YBR021W | 71735.1 protein_pool → YBR021W | cytoplasm | - | - | -
prot_YBL042C | 72164.2 protein_pool → YBL042C | cytoplasm | - | - | -
prot_YLL052C | 17024 protein_pool → YLL052C | cytoplasm | - | - | -
prot_YPR192W | 32712.5 protein_pool → YPR192W | cytoplasm | - | - | -
prot_YBR147W | 33496.3 protein_pool → YBR147W | cytoplasm | - | - | -
prot_YGL080W | 14995.1 protein_pool → YGL080W | cytoplasm | - | - | -
prot_YGR243W | 16229.6 protein_pool → YGR243W | cytoplasm | - | - | -
prot_YHR162W | 14554.7 protein_pool → YHR162W | cytoplasm | - | - | -
prot_YDR072C | 60872.6 protein_pool → YDR072C | cytoplasm | - | - | -
prot_YDR367W | 25483.6 protein_pool → YDR367W | cytoplasm | - | - | -
prot_YKL004W | 45192.9 protein_pool → YKL004W | cytoplasm | - | - | -
prot_YFL058W | 38591.3 protein_pool → YFL058W | cytoplasm | - | - | -
prot_YPR011C | 35912.8 protein_pool → YPR011C | cytoplasm | - | - | -
prot_YNL036W | 24858.9 protein_pool → YNL036W | cytoplasm | - | - | -
r_1667_fwd: bicarbonate formation | H2O + CO2 + 1.98377e-07 YNL036W → H+ + bicarbonate | cytoplasm | - | NCE103 [YNL036W] | -
r_1667_rvs: bicarbonate formation | H+ + bicarbonate + 8.05512e-07 YNL036W → H2O + CO2 | cytoplasm | - | NCE103 [YNL036W] | -
prot_YOR161C | 60250.3 protein_pool → YOR161C | cytoplasm | - | - | -
prot_YDR071C | 21947.2 protein_pool → YDR071C | cytoplasm | - | - | -
prot_YNL065W | 65295.7 protein_pool → YNL065W | cytoplasm | - | - | -
prot_YBR241C | 53525.4 protein_pool → YBR241C | cytoplasm | - | - | -
prot_YGL104C | 54330.8 protein_pool → YGL104C | cytoplasm | - | - | -
prot_YPR058W | 33375.3 protein_pool → YPR058W | cytoplasm | - | - | -
prot_YNR027W | 35366.4 protein_pool → YNR027W | cytoplasm | - | - | -
prot_YOR306C | 57581.5 protein_pool → YOR306C | cytoplasm | - | - | -
prot_YDL024C | 53075.8 protein_pool → YDL024C | cytoplasm | - | - | -
prot_YLL053C | 16456.2 protein_pool → YLL053C | cytoplasm | - | - | -
prot_YIL048W | 130217 protein_pool → YIL048W | cytoplasm | - | - | -
prot_YMR162C | 188317 protein_pool → YMR162C | cytoplasm | - | - | -
prot_YAL026C | 153763 protein_pool → YAL026C | cytoplasm | - | - | -
prot_YAL039C | 30080.7 protein_pool → YAL039C | cytoplasm | - | - | -
prot_YKL087C | 26075.9 protein_pool → YKL087C | cytoplasm | - | - | -
prot_YAL061W | 46098.1 protein_pool → YAL061W | cytoplasm | - | - | -
r_4153: (R)-Acetoin:NAD+ oxidoreductase | H+ + NADH + diacetyl + 6.80575e-05 YAL061W → (R)-acetoin + NAD | cytoplasm | - | BDH2 [YAL061W] | -
prot_YBL080C | 61868.2 protein_pool → YBL080C | cytoplasm | - | - | -
r_4155: Glutamyl-tRNA(Gln) amidotransferase subunit B, mitochondrial (Glu-AdT subunit B) (EC 6.3.5.-) (Cytochrome c oxidase assembly factor PET112) | H2O [mitochondrion] + ATP [mitochondrion] + L-glutamyl-tRNA(Gln) [mitochondrion] + L-glutamine [mitochondrion] + 8.57247e-05 YBL080C [cytoplasm] → H+ [mitochondrion] + L-glutamate [mitochondrion] + phosphate [mitochondrion] + ADP [mitochondrion] + Gln-tRNA(Gln) [mitochondrion] | several | - | PET112 [YBL080C] | -
prot_YBL091C | 47517.8 protein_pool → YBL091C | cytoplasm | - | - | -
prot_YLR244C | 43372.8 protein_pool → YLR244C | cytoplasm | - | - | -
prot_YBR022W | 19937.5 protein_pool → YBR022W | cytoplasm | - | - | -
r_4157_1_fwd: ADP-ribose 1''-phosphate phosphatase (EC 3.1.3.84) (EC 3.2.2.-) ([Protein ADP-ribosylglutamate] hydrolase) | H2O + ADP-D-ribose 1''-phosphate + 0.00167333 YBR022W → phosphate + ADP-ribose | cytoplasm | - | POA1 [YBR022W] | -
r_4157_1_rvs: ADP-ribose 1''-phosphate phosphatase (EC 3.1.3.84) (EC 3.2.2.-) ([Protein ADP-ribosylglutamate] hydrolase) | phosphate + ADP-ribose + 0.000331079 YBR022W → H2O + ADP-D-ribose 1''-phosphate | cytoplasm | - | POA1 [YBR022W] | -
r_4157_2_fwd: ADP-ribose 1''-phosphate phosphatase (EC 3.1.3.84) (EC 3.2.2.-) ([Protein ADP-ribosylglutamate] hydrolase) | H2O + ADP-D-ribose 1''-phosphate + 0.000117997 YMR087W → phosphate + ADP-ribose | cytoplasm | - | PDL32 [YMR087W] | -
r_4157_2_rvs: ADP-ribose 1''-phosphate phosphatase (EC 3.1.3.84) (EC 3.2.2.-) ([Protein ADP-ribosylglutamate] hydrolase) | phosphate + ADP-ribose + 5.51321e-05 YMR087W → H2O + ADP-D-ribose 1''-phosphate | cytoplasm | - | PDL32 [YMR087W] | -
r_4160_fwd: ADP-ribose pyrophosphatase (EC 3.6.1.13) (ADP-ribose diphosphatase) (ADP-ribose phosphohydrolase) (Adenosine diphosphoribose pyrophosphatase) (ADPR-PPase) | H2O + ADP-ribose + 8.18735e-05 YBR111C → 2 H+ + AMP + D-ribofuranose 5-phosphate | cytoplasm | - | YSA1 [YBR111C] | -
r_4160_rvs: ADP-ribose pyrophosphatase (EC 3.6.1.13) (ADP-ribose diphosphatase) (ADP-ribose phosphohydrolase) (Adenosine diphosphoribose pyrophosphatase) (ADPR-PPase) | 2 H+ + AMP + D-ribofuranose 5-phosphate + 4.59641e-05 YBR111C → H2O + ADP-ribose | cytoplasm | - | YSA1 [YBR111C] | -
prot_YMR087W | 32067 protein_pool → YMR087W | cytoplasm | - | - | -
prot_YBR046C | 37018.1 protein_pool → YBR046C | cytoplasm | - | - | -
prot_YBR070C | 27034.9 protein_pool → YBR070C | cytoplasm | - | - | -
prot_YGL047W | 22660.8 protein_pool → YGL047W | cytoplasm | - | - | -
prot_YBR111C | 26086.7 protein_pool → YBR111C | cytoplasm | - | - | -
prot_YDR352W | 35178.6 protein_pool → YDR352W | cytoplasm | - | - | -
prot_YBR222C | 60487.9 protein_pool → YBR222C | cytoplasm | - | - | -
prot_YBR229C | 110265 protein_pool → YBR229C | cytoplasm | - | - | -
prot_YBR235W | 123997 protein_pool → YBR235W | cytoplasm | - | - | -
prot_YBR243C | 50367.6 protein_pool → YBR243C | cytoplasm | - | - | -
prot_YBR281C | 98069.7 protein_pool → YBR281C | cytoplasm | - | - | -
prot_YNL191W | 40180.3 protein_pool → YNL191W | cytoplasm | - | - | -
prot_YBR295W | 131874 protein_pool → YBR295W | cytoplasm | - | - | -
prot_YCL017C | 54466.6 protein_pool → YCL017C | cytoplasm | - | - | -
prot_YCR011C | 117230 protein_pool → YCR011C | cytoplasm | - | - | -
prot_YCR107W | 40910.8 protein_pool → YCR107W | cytoplasm | - | - | -
r_4175_1_fwd: Putative aryl-alcohol dehydrogenase AAD3 (EC 1.1.1.-) | NAD + 3-chlorobenzyl alcohol + 0.000124324 YCR107W → H+ + NADH + 3-chlorobenzaldehyde | cytoplasm | - | AAD3 [YCR107W] | -
r_4175_1_rvs: Putative aryl-alcohol dehydrogenase AAD3 (EC 1.1.1.-) | H+ + NADH + 3-chlorobenzaldehyde + 0.000271202 YCR107W → NAD + 3-chlorobenzyl alcohol | cytoplasm | - | AAD3 [YCR107W] | -
r_4175_2_fwd: Putative aryl-alcohol dehydrogenase AAD3 (EC 1.1.1.-) | NAD + 3-chlorobenzyl alcohol + 2.91441e-05 YDL243C → H+ + NADH + 3-chlorobenzaldehyde | cytoplasm | - | AAD4 [YDL243C] | -
r_4175_2_rvs: Putative aryl-alcohol dehydrogenase AAD3 (EC 1.1.1.-) | H+ + NADH + 3-chlorobenzaldehyde + 0.000139974 YDL243C → NAD + 3-chlorobenzyl alcohol | cytoplasm | - | AAD4 [YDL243C] | -
r_4175_3_fwd: Putative aryl-alcohol dehydrogenase AAD3 (EC 1.1.1.-) | NAD + 3-chlorobenzyl alcohol + 0.000309038 YJR155W → H+ + NADH + 3-chlorobenzaldehyde | cytoplasm | - | AAD10 [YJR155W] | -
r_4175_3_rvs: Putative aryl-alcohol dehydrogenase AAD3 (EC 1.1.1.-) | H+ + NADH + 3-chlorobenzaldehyde + 8.10364e-05 YJR155W → NAD + 3-chlorobenzyl alcohol | cytoplasm | - | AAD10 [YJR155W] | -
r_4175_4_fwd: Putative aryl-alcohol dehydrogenase AAD3 (EC 1.1.1.-) | NAD + 3-chlorobenzyl alcohol + 0.000906667 YNL331C → H+ + NADH + 3-chlorobenzaldehyde | cytoplasm | - | AAD14 [YNL331C] | -
r_4175_4_rvs: Putative aryl-alcohol dehydrogenase AAD3 (EC 1.1.1.-) | H+ + NADH + 3-chlorobenzaldehyde + 0.000287948 YNL331C → NAD + 3-chlorobenzyl alcohol | cytoplasm | - | AAD14 [YNL331C] | -
r_4175_5_fwd: Putative aryl-alcohol dehydrogenase AAD3 (EC 1.1.1.-) | NAD + 3-chlorobenzyl alcohol + 2.64637e-05 YOL165C → H+ + NADH + 3-chlorobenzaldehyde | cytoplasm | - | AAD15 [YOL165C] | -
r_4175_5_rvs: Putative aryl-alcohol dehydrogenase AAD3 (EC 1.1.1.-) | H+ + NADH + 3-chlorobenzaldehyde + 2.74864e-05 YOL165C → NAD + 3-chlorobenzyl alcohol | cytoplasm | - | AAD15 [YOL165C] | -
r_4175_6_fwd: Putative aryl-alcohol dehydrogenase AAD3 (EC 1.1.1.-) | NAD + 3-chlorobenzyl alcohol + 0.000356055 YPL088W → H+ + NADH + 3-chlorobenzaldehyde | cytoplasm | - | YPL088W | -
r_4175_6_rvs: Putative aryl-alcohol dehydrogenase AAD3 (EC 1.1.1.-) | H+ + NADH + 3-chlorobenzaldehyde + 1.89507e-05 YPL088W → NAD + 3-chlorobenzyl alcohol | cytoplasm | - | YPL088W | -
r_4176_1_fwd: Putative aryl-alcohol dehydrogenase AAD3 (EC 1.1.1.-) | NAD + 3-hydroxybenzyl alcohol + 8.69482e-05 YCR107W → H+ + NADH + 3-hydroxybenzaldehyde | cytoplasm | - | AAD3 [YCR107W] | -
r_4176_1_rvs: Putative aryl-alcohol dehydrogenase AAD3 (EC 1.1.1.-) | H+ + NADH + 3-hydroxybenzaldehyde + 0.000105691 YCR107W → NAD + 3-hydroxybenzyl alcohol | cytoplasm | - | AAD3 [YCR107W] | -
r_4176_2_fwd: Putative aryl-alcohol dehydrogenase AAD3 (EC 1.1.1.-) | NAD + 3-hydroxybenzyl alcohol + 5.57185e-05 YDL243C → H+ + NADH + 3-hydroxybenzaldehyde | cytoplasm | - | AAD4 [YDL243C] | -
r_4176_2_rvs: Putative aryl-alcohol dehydrogenase AAD3 (EC 1.1.1.-) | H+ + NADH + 3-hydroxybenzaldehyde + 3.84481e-05 YDL243C → NAD + 3-hydroxybenzyl alcohol | cytoplasm | - | AAD4 [YDL243C] | -
r_4176_3_fwd: Putative aryl-alcohol dehydrogenase AAD3 (EC 1.1.1.-) | NAD + 3-hydroxybenzyl alcohol + 0.000209492 YJR155W → H+ + NADH + 3-hydroxybenzaldehyde | cytoplasm | - | AAD10 [YJR155W] | -
r_4176_3_rvs: Putative aryl-alcohol dehydrogenase AAD3 (EC 1.1.1.-) | H+ + NADH + 3-hydroxybenzaldehyde + 4.908e-05 YJR155W → NAD + 3-hydroxybenzyl alcohol | cytoplasm | - | AAD10 [YJR155W] | -
r_4176_4_fwd: Putative aryl-alcohol dehydrogenase AAD3 (EC 1.1.1.-) | NAD + 3-hydroxybenzyl alcohol + 0.000186271 YNL331C → H+ + NADH + 3-hydroxybenzaldehyde | cytoplasm | - | AAD14 [YNL331C] | -
r_4176_4_rvs: Putative aryl-alcohol dehydrogenase AAD3 (EC 1.1.1.-) | H+ + NADH + 3-hydroxybenzaldehyde + 8.00005e-06 YNL331C → NAD + 3-hydroxybenzyl alcohol | cytoplasm | - | AAD14 [YNL331C] | -
r_4176_5_fwd: Putative aryl-alcohol dehydrogenase AAD3 (EC 1.1.1.-) | NAD + 3-hydroxybenzyl alcohol + 0.000290768 YOL165C → H+ + NADH + 3-hydroxybenzaldehyde | cytoplasm | - | AAD15 [YOL165C] | -
r_4176_5_rvs: Putative aryl-alcohol dehydrogenase AAD3 (EC 1.1.1.-) | H+ + NADH + 3-hydroxybenzaldehyde + 2.28364e-05 YOL165C → NAD + 3-hydroxybenzyl alcohol | cytoplasm | - | AAD15 [YOL165C] | -
r_4176_6_fwd: Putative aryl-alcohol dehydrogenase AAD3 (EC 1.1.1.-) | NAD + 3-hydroxybenzyl alcohol + 0.000193045 YPL088W → H+ + NADH + 3-hydroxybenzaldehyde | cytoplasm | - | YPL088W | -
r_4176_6_rvs: Putative aryl-alcohol dehydrogenase AAD3 (EC 1.1.1.-) | H+ + NADH + 3-hydroxybenzaldehyde + 0.000275659 YPL088W → NAD + 3-hydroxybenzyl alcohol | cytoplasm | - | YPL088W | -
r_4177_1_fwd: Putative aryl-alcohol dehydrogenase AAD3 (EC 1.1.1.-) | NAD + 3-methylbenzyl alcohol + 3.87323e-05 YCR107W → H+ + NADH + 3-methylbenzaldehyde | cytoplasm | - | AAD3 [YCR107W] | -
r_4177_1_rvs: Putative aryl-alcohol dehydrogenase AAD3 (EC 1.1.1.-) | H+ + NADH + 3-methylbenzaldehyde + 6.54712e-05 YCR107W → NAD + 3-methylbenzyl alcohol | cytoplasm | - | AAD3 [YCR107W] | -
r_4177_2_fwd: Putative aryl-alcohol dehydrogenase AAD3 (EC 1.1.1.-) | NAD + 3-methylbenzyl alcohol + 1.60019e-05 YDL243C → H+ + NADH + 3-methylbenzaldehyde | cytoplasm | - | AAD4 [YDL243C] | -
r_4177_2_rvs: Putative aryl-alcohol dehydrogenase AAD3 (EC 1.1.1.-) | H+ + NADH + 3-methylbenzaldehyde + 3.03824e-05 YDL243C → NAD + 3-methylbenzyl alcohol | cytoplasm | - | AAD4 [YDL243C] | -
r_4177_3_fwd: Putative aryl-alcohol dehydrogenase AAD3 (EC 1.1.1.-) | NAD + 3-methylbenzyl alcohol + 0.0001294 YJR155W → H+ + NADH + 3-methylbenzaldehyde | cytoplasm | - | AAD10 [YJR155W] | -
r_4177_3_rvs: Putative aryl-alcohol dehydrogenase AAD3 (EC 1.1.1.-) | H+ + NADH + 3-methylbenzaldehyde + 0.000197602 YJR155W → NAD + 3-methylbenzyl alcohol | cytoplasm | - | AAD10 [YJR155W] | -
r_4177_4_fwd: Putative aryl-alcohol dehydrogenase AAD3 (EC 1.1.1.-) | NAD + 3-methylbenzyl alcohol + 0.000110231 YNL331C → H+ + NADH + 3-methylbenzaldehyde | cytoplasm | - | AAD14 [YNL331C] | -
r_4177_4_rvs: Putative aryl-alcohol dehydrogenase AAD3 (EC 1.1.1.-) | H+ + NADH + 3-methylbenzaldehyde + 0.000150213 YNL331C → NAD + 3-methylbenzyl alcohol | cytoplasm | - | AAD14 [YNL331C] | -
r_4177_5_fwd: Putative aryl-alcohol dehydrogenase AAD3 (EC 1.1.1.-) | NAD + 3-methylbenzyl alcohol + 4.63259e-05 YOL165C → H+ + NADH + 3-methylbenzaldehyde | cytoplasm | - | AAD15 [YOL165C] | -
r_4177_5_rvs: Putative aryl-alcohol dehydrogenase AAD3 (EC 1.1.1.-) | H+ + NADH + 3-methylbenzaldehyde + 7.67491e-06 YOL165C → NAD + 3-methylbenzyl alcohol | cytoplasm | - | AAD15 [YOL165C] | -
r_4177_6_fwd: Putative aryl-alcohol dehydrogenase AAD3 (EC 1.1.1.-) | NAD + 3-methylbenzyl alcohol + 9.24232e-05 YPL088W → H+ + NADH + 3-methylbenzaldehyde | cytoplasm | - | YPL088W | -
r_4177_6_rvs: Putative aryl-alcohol dehydrogenase AAD3 (EC 1.1.1.-) | H+ + NADH + 3-methylbenzaldehyde + 0.000279416 YPL088W → NAD + 3-methylbenzyl alcohol | cytoplasm | - | YPL088W | -
r_4178_1_fwd: Putative aryl-alcohol dehydrogenase AAD3 (EC 1.1.1.-) | NAD + 4-isopropylbenzyl alcohol + 7.05787e-05 YCR107W → H+ + NADH + p-cumic aldehyde | cytoplasm | - | AAD3 [YCR107W] | -
r_4178_1_rvs: Putative aryl-alcohol dehydrogenase AAD3 (EC 1.1.1.-) | H+ + NADH + p-cumic aldehyde + 4.20906e-05 YCR107W → NAD + 4-isopropylbenzyl alcohol | cytoplasm | - | AAD3 [YCR107W] | -
r_4178_2_fwd: Putative aryl-alcohol dehydrogenase AAD3 (EC 1.1.1.-) | NAD + 4-isopropylbenzyl alcohol + 2.08787e-05 YDL243C → H+ + NADH + p-cumic aldehyde | cytoplasm | - | AAD4 [YDL243C] | -
r_4178_2_rvs: Putative aryl-alcohol dehydrogenase AAD3 (EC 1.1.1.-) | H+ + NADH + p-cumic aldehyde + 1.33224e-05 YDL243C → NAD + 4-isopropylbenzyl alcohol | cytoplasm | - | AAD4 [YDL243C] | -
r_4178_3_fwd: Putative aryl-alcohol dehydrogenase AAD3 (EC 1.1.1.-) | NAD + 4-isopropylbenzyl alcohol + 5.99999e-05 YJR155W → H+ + NADH + p-cumic aldehyde | cytoplasm | - | AAD10 [YJR155W] | -
r_4178_3_rvs: Putative aryl-alcohol dehydrogenase AAD3 (EC 1.1.1.-) | H+ + NADH + p-cumic aldehyde + 3.31089e-05 YJR155W → NAD + 4-isopropylbenzyl alcohol | cytoplasm | - | AAD10 [YJR155W] | -
r_4178_4_fwd: Putative aryl-alcohol dehydrogenase AAD3 (EC 1.1.1.-) | NAD + 4-isopropylbenzyl alcohol + 0.000143203 YNL331C → H+ + NADH + p-cumic aldehyde | cytoplasm | - | AAD14 [YNL331C] | -
r_4178_4_rvs: Putative aryl-alcohol dehydrogenase AAD3 (EC 1.1.1.-) | H+ + NADH + p-cumic aldehyde + 8.03705e-05 YNL331C → NAD + 4-isopropylbenzyl alcohol | cytoplasm | - | AAD14 [YNL331C] | -
r_4178_5_fwd: Putative aryl-alcohol dehydrogenase AAD3 (EC 1.1.1.-) | NAD + 4-isopropylbenzyl alcohol + 1.08554e-05 YOL165C → H+ + NADH + p-cumic aldehyde | cytoplasm | - | AAD15 [YOL165C] | -
r_4178_5_rvs: Putative aryl-alcohol dehydrogenase AAD3 (EC 1.1.1.-) | H+ + NADH + p-cumic aldehyde + 1.18267e-05 YOL165C → NAD + 4-isopropylbenzyl alcohol | cytoplasm | - | AAD15 [YOL165C] | -
r_4178_6_fwd: Putative aryl-alcohol dehydrogenase AAD3 (EC 1.1.1.-) | NAD + 4-isopropylbenzyl alcohol + 3.46909e-05 YPL088W → H+ + NADH + p-cumic aldehyde | cytoplasm | - | YPL088W | -
r_4178_6_rvs: Putative aryl-alcohol dehydrogenase AAD3 (EC 1.1.1.-) | H+ + NADH + p-cumic aldehyde + 0.000263599 YPL088W → NAD + 4-isopropylbenzyl alcohol | cytoplasm | - | YPL088W | -
r_4179_1_fwd: Putative aryl-alcohol dehydrogenase AAD3 (EC 1.1.1.-) | NAD + 4-methylbenzyl alcohol + 0.000148559 YCR107W → H+ + NADH + 4-methylbenzaldehyde | cytoplasm | - | AAD3 [YCR107W] | -
r_4179_1_rvs: Putative aryl-alcohol dehydrogenase AAD3 (EC 1.1.1.-) | H+ + NADH + 4-methylbenzaldehyde + 0.000120166 YCR107W → NAD + 4-methylbenzyl alcohol | cytoplasm | - | AAD3 [YCR107W] | -
r_4179_2_fwd: Putative aryl-alcohol dehydrogenase AAD3 (EC 1.1.1.-) | NAD + 4-methylbenzyl alcohol + 6.37737e-05 YDL243C → H+ + NADH + 4-methylbenzaldehyde | cytoplasm | - | AAD4 [YDL243C] | -
r_4179_2_rvs: Putative aryl-alcohol dehydrogenase AAD3 (EC 1.1.1.-) | H+ + NADH + 4-methylbenzaldehyde + 9.52702e-05 YDL243C → NAD + 4-methylbenzyl alcohol | cytoplasm | - | AAD4 [YDL243C] | -
r_4179_3_fwd: Putative aryl-alcohol dehydrogenase AAD3 (EC 1.1.1.-) | NAD + 4-methylbenzyl alcohol + 0.000488405 YJR155W → H+ + NADH + 4-methylbenzaldehyde | cytoplasm | - | AAD10 [YJR155W] | -
r_4179_3_rvs: Putative aryl-alcohol dehydrogenase AAD3 (EC 1.1.1.-) | H+ + NADH + 4-methylbenzaldehyde + 0.000113955 YJR155W → NAD + 4-methylbenzyl alcohol | cytoplasm | - | AAD10 [YJR155W] | -
r_4179_4_fwd: Putative aryl-alcohol dehydrogenase AAD3 (EC 1.1.1.-) | NAD + 4-methylbenzyl alcohol + 0.00021847 YNL331C → H+ + NADH + 4-methylbenzaldehyde | cytoplasm | - | AAD14 [YNL331C] | -
r_4179_4_rvs: Putative aryl-alcohol dehydrogenase AAD3 (EC 1.1.1.-) | H+ + NADH + 4-methylbenzaldehyde + 0.000239042 YNL331C → NAD + 4-methylbenzyl alcohol | cytoplasm | - | AAD14 [YNL331C] | -
r_4179_5_fwd: Putative aryl-alcohol dehydrogenase AAD3 (EC 1.1.1.-) | NAD + 4-methylbenzyl alcohol + 4.63784e-05 YOL165C → H+ + NADH + 4-methylbenzaldehyde | cytoplasm | - | AAD15 [YOL165C] | -
r_4179_5_rvs: Putative aryl-alcohol dehydrogenase AAD3 (EC 1.1.1.-) | H+ + NADH + 4-methylbenzaldehyde + 1.67637e-05 YOL165C → NAD + 4-methylbenzyl alcohol | cytoplasm | - | AAD15 [YOL165C] | -
r_4179_6_fwd: Putative aryl-alcohol dehydrogenase AAD3 (EC 1.1.1.-) | NAD + 4-methylbenzyl alcohol + 0.000310731 YPL088W → H+ + NADH + 4-methylbenzaldehyde | cytoplasm | - | YPL088W | -
r_4179_6_rvs: Putative aryl-alcohol dehydrogenase AAD3 (EC 1.1.1.-) | H+ + NADH + 4-methylbenzaldehyde + 0.000150647 YPL088W → NAD + 4-methylbenzyl alcohol | cytoplasm | - | YPL088W | -
r_4180_1_fwd: Benzyl alcohol:NAD+ oxidoreductase | NAD + benzyl alcohol + 0.00056457 YCR107W → H+ + NADH + benzaldehyde | cytoplasm | - | AAD3 [YCR107W] | -
r_4180_1_rvs: Benzyl alcohol:NAD+ oxidoreductase | H+ + NADH + benzaldehyde + 0.000148534 YCR107W → NAD + benzyl alcohol | cytoplasm | - | AAD3 [YCR107W] | -